Achromobacter xylosoxidans GCA_001815885.1 (cristalzucsd/Achromobacter_xylosoxidans): Pentose phosphate pathway
Organism: Achromobacter xylosoxidans
11 reactions and 11 genes.
The model file names no subsystems; reactions are grouped by the subsystem or pathway that their identifiers have in BiGG, VMH, KEGG or MetaCyc, so a group may be only a fragment of its pathway.

- Sedoheptulose 1,7-bisphosphate <-> Dihydroxyacetone phosphate + D-Erythrose 4-phosphate in the cytoplasm. Sedoheptulose 1,7-bisphosphate D-glyceraldehyde-3-phosphate-lyase (EC 4.1.2.13), encoded by G_OFS47949__46__1 [OFS47949.1].
- Glyceraldehyde 3-phosphate + Sedoheptulose 7-phosphate <-> D-Erythrose 4-phosphate + D-Fructose 6-phosphate in the cytoplasm. Transaldolase (EC 2.2.1.2), encoded by G_OFS37239__46__1 [OFS37239.1] or G_OFS37239__46__1 [OFS37239.1].
- D-Xylulose 5-phosphate + D-Erythrose 4-phosphate <-> Glyceraldehyde 3-phosphate + D-Fructose 6-phosphate in the cytoplasm. Transketolase (EC 2.2.1.1), encoded by (G_OFS48115__46__1 [OFS48115.1] and G_OFS48114__46__1 [OFS48114.1]) or G_OFS39513__46__1 [OFS39513.1].
- Alpha-D-Ribose 5-phosphate + D-Xylulose 5-phosphate <-> Glyceraldehyde 3-phosphate + Sedoheptulose 7-phosphate in the cytoplasm. Transketolase (EC 2.2.1.1), encoded by G_OFS39513__46__1 [OFS39513.1] or G_OFS48114__46__1 [OFS48114.1] or G_OFS39513__46__1 [OFS39513.1].
- Alpha-D-Ribose 5-phosphate <-> D-Ribulose 5-phosphate in the cytoplasm. Ribose-5-phosphate isomerase (EC 5.3.1.6), encoded by G_OFS55587__46__1 [OFS55587.1].
- D-Ribulose 5-phosphate <-> D-Xylulose 5-phosphate in the cytoplasm. Ribulose 5-phosphate 3-epimerase (EC 5.1.3.1), encoded by G_OFS41273__46__1 [OFS41273.1].
- NADP+ + D-Glucose 6-phosphate <-> H+ + 6-phospho-D-glucono-1,5-lactone + NADPH in the cytoplasm. Glucose 6-phosphate dehydrogenase (EC 1.1.1.363, 1.1.1.49), encoded by G_OFS69775__46__1 [OFS69775.1].
- H2O + 6-phospho-D-glucono-1,5-lactone -> H+ + 6-Phospho-D-gluconate in the cytoplasm. 6-phosphogluconolactonase (EC 3.1.1.31), encoded by G_OFS37795__46__1 [OFS37795.1].
- 6-Phospho-D-gluconate -> H2O + 2-Dehydro-3-deoxy-D-gluconate 6-phosphate in the cytoplasm. 6-phosphogluconate dehydratase (EC 4.2.1.12), encoded by G_OFS28886__46__1 [OFS28886.1].
- 2-Dehydro-3-deoxy-D-gluconate 6-phosphate -> Glyceraldehyde 3-phosphate + Pyruvate in the cytoplasm. 2-dehydro-3-deoxy-phosphogluconate aldolase (EC 4.1.2.14, 4.1.2.55), encoded by G_OFS60539__46__1 [OFS60539.1].
- 6-Phospho-D-gluconate + NADP+ -> D-Ribulose 5-phosphate + NADPH + CO2 in the cytoplasm. Phosphogluconate dehydrogenase (EC 1.1.1.44, 1.1.1.351), no gene assigned.

Genes: G_OFS60539__46__1, G_OFS41273__46__1, G_OFS37239__46__1, G_OFS39513__46__1, G_OFS48114__46__1, G_OFS28886__46__1, G_OFS47949__46__1, G_OFS48115__46__1, G_OFS55587__46__1, G_OFS69775__46__1, G_OFS37795__46__1